Cardiolipin Biosynthesis CL(11:0/i-13:0/i-21:0/24:0) (SMP0614329)

Organism: Rattus norvegicus
Category: Metabolite Pathway / Metabolic
Propagated by homology from SMP0187525

Description
Cardiolipin (CL) is an important component of the inner mitochondrial membrane where it constitutes about 20% of the total lipid composition. It is essential for the optimal function of numerous enzymes that are involved in mitochondrial energy metabolism (Wikipedia). Cardiolipin biosynthesis occurs mainly in the mitochondria, but there also exists an alternative synthesis route for CDP-diacylglycerol that takes place in the endoplasmic reticulum. This second route may supplement this pathway. All membrane-localized enzymes are coloured dark green in the image. First, dihydroxyacetone phosphate (or glycerone phosphate) from glycolysis is used by the cytosolic enzyme glycerol-3-phosphate dehydrogenase [NAD(+)] to synthesize sn-glycerol 3-phosphate. Second, the mitochondrial outer membrane enzyme glycerol-3-phosphate acyltransferase esterifies an acyl-group to the sn-1 position of sn-glycerol 3-phosphate to form 1-acyl-sn-glycerol 3-phosphate (lysophosphatidic acid or LPA). Third, the enzyme 1-acyl-sn-glycerol-3-phosphate acyltransferase converts LPA into phosphatidic acid (PA or 1,2-diacyl-sn-glycerol 3-phosphate) by esterifying an acyl-group to the sn-2 position of the glycerol backbone. PA is then transferred to the inner mitochondrial membrane to continue cardiolipin synthesis. Fourth, magnesium-dependent phosphatidate cytidylyltransferase catalyzes the conversion of PA into CDP-diacylglycerol. Fifth, CDP-diacylglycerol--glycerol-3-phosphate 3-phosphatidyltransferase synthesizes phosphatidylglycerophosphate (PGP). Sixth, phosphatidylglycerophosphatase and protein-tyrosine phosphatase dephosphorylates PGP to form phosphatidylglycerol (PG). Last, cardiolipin synthase catalyzes the synthesis of cardiolipin by transferring a phosphatidyl group from a second CDP-diacylglycerol to PG. It requires a divalent metal cation cofactor.

References
PMID 15057822, PMID 22673903, PMID 15489334, PMID 15632090